One subsystem of Lactobacillus casei strain 867_LCAS (Tjmoutinho/Lactobacillus), a genome-scale metabolic model of Lacticaseibacillus casei: 20 reactions and 21 genes.
The model file names no subsystems; reactions are grouped by the subsystem or pathway that their identifiers have in BiGG, VMH, KEGG or MetaCyc, so a group may be only a fragment of its pathway.

- ATP + L-Aspartate ⇌ ADP + 4-Phospho-L-aspartate in the cytosol. ATP:L-aspartate 4-phosphotransferase (EC 2.7.2.4), encoded by 1582__SBML_DOT#SBML_DOT__peg_._2494 or 1582__SBML_DOT#SBML_DOT__peg_._2804.
- NADPH + H+ + 4-Phospho-L-aspartate → NADP + Phosphate + L-Aspartate4-semialdehyde in the cytosol. L-Aspartate-4-semialdehyde:NADP+ oxidoreductase (phosphorylating) (EC 1.2.1.11), encoded by 1582__SBML_DOT#SBML_DOT__peg_._2496 or 1582__SBML_DOT#SBML_DOT__peg_._2496.
- NAD + L-Homoserine ⇌ NADH + H+ + L-Aspartate4-semialdehyde in the cytosol. L-Homoserine:NAD+ oxidoreductase (EC 1.1.1.3), encoded by 1582__SBML_DOT#SBML_DOT__peg_._2803 or 1582__SBML_DOT#SBML_DOT__peg_._2803.
- NADP + L-Homoserine ⇌ NADPH + H+ + L-Aspartate4-semialdehyde in the cytosol. L-Homoserine:NADP+ oxidoreductase (EC 1.1.1.3), encoded by 1582__SBML_DOT#SBML_DOT__peg_._2803 or 1582__SBML_DOT#SBML_DOT__peg_._2803.
- ATP + Glycerate ⇌ ADP + H+ + 3-Phosphoglycerate in the cytosol. ATP:(R)-glycerate 3-phosphotransferase (EC 2.7.1.31), encoded by 1582__SBML_DOT#SBML_DOT__peg_._1272.
- NAD + 3-Phosphoglycerate ⇌ NADH + H+ + 3-Phosphonooxypyruvate in the cytosol. 3-Phospho-D-glycerate:NAD+ 2-oxidoreductase (EC 1.1.1.95), encoded by 1582__SBML_DOT#SBML_DOT__peg_._1034 or 1582__SBML_DOT#SBML_DOT__peg_._3046.
- NADP + Glycerate ⇌ NADPH + H+ + Hydroxypyruvate in the cytosol. D-Glycerate:NADP+ 2-oxidoreductase (EC 1.1.1.79, 1.1.1.81), encoded by 1582__SBML_DOT#SBML_DOT__peg_._2000 or 1582__SBML_DOT#SBML_DOT__peg_._2000.
- NAD + Glycerate ⇌ NADH + H+ + Hydroxypyruvate in the cytosol. D-Glycerate:NAD+ 2-oxidoreductase (EC 1.1.1.26, 1.1.1.29, 1.1.1.81), encoded by 1582__SBML_DOT#SBML_DOT__peg_._2000 or 1582__SBML_DOT#SBML_DOT__peg_._2000 or 1582__SBML_DOT#SBML_DOT__peg_._2000.
- ATP + L-Homoserine ⇌ ADP + H+ + O-Phospho-L-homoserine in the cytosol. ATP:L-homoserine O-phosphotransferase (EC 2.7.1.39), encoded by 1582__SBML_DOT#SBML_DOT__peg_._2801.
- H2O + O-Phospho-L-homoserine → Phosphate + L-Threonine in the cytosol. O-phospho-L-homoserine phosphate-lyase (adding water;L-threonine-forming) (EC 4.2.3.1, 4.2.99.2), encoded by 1582__SBML_DOT#SBML_DOT__peg_._2802.
- L-Threonine → NH3 + 2-Oxobutyrate in the cytosol. L-threonine ammonia-lyase (2-oxobutanoate-forming) (EC 4.3.1.19), encoded by 1582__SBML_DOT#SBML_DOT__peg_._2832.
- NADP + Choline ⇌ NADPH + H+ + Betaine aldehyde in the cytosol. rxn12191 (EC 1.1.1.-, 1.1.1.1), encoded by 1582__SBML_DOT#SBML_DOT__peg_._1687 or 1582__SBML_DOT#SBML_DOT__peg_._2580.
- NAD + Choline ⇌ NADH + H+ + Betaine aldehyde in the cytosol. choline dehydrogenase (EC 1.1.1.1), encoded by 1582__SBML_DOT#SBML_DOT__peg_._1687 or 1582__SBML_DOT#SBML_DOT__peg_._2580.
- H2O + Cystathionine → NH3 + L-Cysteine + 2-Oxobutyrate in the cytosol. L-cystathionine cysteine-lyase (deaminating; 2-oxobutanoate-forming) (EC 4.4.1.1), encoded by 1582__SBML_DOT#SBML_DOT__peg_._1252.
- S-Adenosyl-homocysteine + H+ + Sarcosine → S-Adenosyl-L-methionine + Glycine in the cytosol. S-Adenosyl-L-methionine:glycine N-methyltransferase (EC 2.1.1.156, 2.1.1.162, 2.1.1.20), no gene assigned.
- H2O + Glycine + 5-10-Methylenetetrahydrofolate ⇌ L-Serine + Tetrahydrofolate in the cytosol. 5,10-Methylenetetrahydrofolate:glycine hydroxymethyltransferase (EC 2.1.2.1), encoded by 1582__SBML_DOT#SBML_DOT__peg_._307.
- L-Serine → NH3 + Pyruvate in the cytosol. L-serine ammonia-lyase (EC 4.2.1.13, 4.3.1.17, 4.3.1.19), encoded by 1582__SBML_DOT#SBML_DOT__peg_._266 and 1582__SBML_DOT#SBML_DOT__peg_._267.
- Tetrahydrofolate + S-Aminomethyldihydrolipoylprotein → NH3 + 5-10-Methylenetetrahydrofolate + Dihydrolipolprotein in the cytosol. S-aminomethyldihydrolipoylprotein:(6S)-tetrahydrofolate aminomethyltransferase (ammonia-forming) (EC 2.1.2.10), encoded by 1582__SBML_DOT#SBML_DOT__peg_._291 or 1582__SBML_DOT#SBML_DOT__peg_._1777.
- NAD + Dihydrolipolprotein ⇌ NADH + H+ + Lipoylprotein in the cytosol. dihydrolipoylprotein:NAD+ oxidoreductase (EC 1.8.1.4), encoded by 1582__SBML_DOT#SBML_DOT__peg_._291 or 1582__SBML_DOT#SBML_DOT__peg_._291.
- Glycine + L-Arginine ⇌ Ornithine + Glycocyamine in the cytosol. L-Arginine:glycine amidinotransferase (EC 2.1.4.1), encoded by 1582__SBML_DOT#SBML_DOT__peg_._1156 or 1582__SBML_DOT#SBML_DOT__peg_._1166.

Subsystem: Glycine, serine and threonine metabolism